Fatty acid elongation in Ehrlichia chaffeensis str. Osceola
Subsystem of 1249654.3 (emmamglass/PATHGENN), a genome-scale metabolic model of Ehrlichia chaffeensis str. Osceola. It holds 16 reactions and 2 genes.
The model file names no subsystems; reactions are grouped by the subsystem or pathway that their identifiers have in BiGG, VMH, KEGG or MetaCyc, so a group may be only a fragment of its pathway.
Identifiers like dex:HWD60_13890 are KEGG genes, often of other species, which seem to stand in for this genome's matching genes.

1. (3S)-3-Hydroxyacyl-CoA hydro-lyase, EC 4.2.1.-, 4.2.1.134, 4.2.1.17
   (S)-3-Hydroxyacyl-CoA ⇌ trans-2-Enoyl-CoA + H2O  (cytosol)
   Genes: dex:HWD60_13890

2. 3-Hydroxyacyl-Coa Dehydrogenase (C16:0), EC 1.1.1.211, 1.1.1.35
   3-Oxopalmitoyl-CoA + NADH + H+ ⇌ NAD + (S)-3-Hydroxyhexadecanoyl-CoA  (cytosol)
   Genes: ech:ECH_0585

3. Enoyl-Coa Hydratase (C16:0), EC 4.2.1.17, 4.2.1.74
   (S)-3-Hydroxyhexadecanoyl-CoA ⇌ (2E)-Hexadecenoyl-CoA + H2O  (cytosol)
   Genes: dex:HWD60_13890

4. 3-Hydroxyacyl-Coa Dehydrogenase (C10:0), EC 1.1.1.211, 1.1.1.35
   3-Oxodecanoyl-CoA + NADH + H+ ⇌ NAD + (S)-Hydroxydecanoyl-CoA  (cytosol)
   Genes: ech:ECH_0585

5. Enoyl-Coa Hydratase (C10:0), EC 4.2.1.17, 4.2.1.74
   (S)-Hydroxydecanoyl-CoA ⇌ (2E)-Decenoyl-CoA + H2O  (cytosol)
   Genes: dex:HWD60_13890

6. 3-Hydroxyacyl-Coa Dehydrogenase (C12:0), EC 1.1.1.211, 1.1.1.35
   3-Oxododecanoyl-CoA + NADH + H+ ⇌ NAD + (S)-3-Hydroxydodecanoyl-CoA  (cytosol)
   Genes: ech:ECH_0585

7. Enoyl-Coa Hydratase (C12:0), EC 4.2.1.17, 4.2.1.74
   (S)-3-Hydroxydodecanoyl-CoA ⇌ (2E)-Dodecenoyl-CoA + H2O  (cytosol)
   Genes: dex:HWD60_13890

8. 3-Hydroxyacyl-Coa Dehydrogenase (C14:0), EC 1.1.1.211, 1.1.1.35
   3-Oxotetradecanoyl-CoA + NADH + H+ ⇌ NAD + (S)-3-Hydroxytetradecanoyl-CoA  (cytosol)
   Genes: ech:ECH_0585

9. Enoyl-Coa Hydratase (C14:0), EC 4.2.1.17, 4.2.1.74
   (S)-3-Hydroxytetradecanoyl-CoA ⇌ (2E)-Tetradecenoyl-CoA + H2O  (cytosol)
   Genes: dex:HWD60_13890

10. Hexanoyl-CoA:acetyl-CoA C-acyltransferase, EC 2.3.1.16
   Hexanoyl-CoA + Acetyl-CoA → CoA + 3-Oxooctanoyl-CoA  (cytosol)

11. 3-Hydroxyacyl-Coa Dehydrogenase (C8:0), EC 1.1.1.211, 1.1.1.35
   3-Oxooctanoyl-CoA + NADH + H+ ⇌ NAD + (S)-Hydroxyoctanoyl-CoA  (cytosol)
   Genes: ech:ECH_0585

12. Enoyl-Coa Hydratase (C8:0), EC 4.2.1.17, 4.2.1.74
   (S)-Hydroxyoctanoyl-CoA ⇌ (2E)-Octenoyl-CoA + H2O  (cytosol)
   Genes: dex:HWD60_13890

13. Trans-Oct-2-Enoyl-Coa Reductase, EC 1.3.1.38, 1.3.1.8
   NADPH + H+ + (2E)-Octenoyl-CoA → NADP + Octanoyl-CoA  (cytosol)

14. Butanoyl-Coa:Acetyl-Coa C-Butanoyltransferase, EC 2.3.1.16, 2.3.1.9
   Butyryl-CoA + Acetyl-CoA → 3-Oxohexanoyl-CoA + CoA  (cytosol)

15. 3-Hydroxyacyl-Coa Dehydrogenase (C6:0), EC 1.1.1.211, 1.1.1.35
   3-Oxohexanoyl-CoA + NADH + H+ ⇌ NAD + (S)-Hydroxyhexanoyl-CoA  (cytosol)
   Genes: ech:ECH_0585

16. Enoyl-Coa Hydratase (C6:0), EC 4.2.1.-, 4.2.1.17, 4.2.1.74
   (S)-Hydroxyhexanoyl-CoA ⇌ (2E)-Hexenoyl-CoA + H2O  (cytosol)
   Genes: dex:HWD60_13890

Genes: dex:HWD60_13890, ech:ECH_0585